ModelinRefCondition_adocbl_c (bgoli/cbmpy-dev): Nitrogen metabolism
Organism: an organism or community that the file does not name
5 reactions.
The model file names no subsystems; reactions are grouped by the subsystem or pathway that their identifiers have in BiGG, VMH, KEGG or MetaCyc, so a group may be only a fragment of its pathway.

reaction | equation | compartment | EC | gene rule | PMID
NAR_syn: ferredoxin-nitrate reductase | 2 H+ + 2 Reduced ferredoxin + Nitrate -> H2O + 2 Oxidized ferredoxin + Nitric acid | cytosol | 1.7.7.2 | - | -
NOR_syn: Ferredoxin-Nitrite Reductase | 8 H+ + 6 Reduced ferredoxin + Nitric acid -> 2 H2O + Ammonium + 6 Oxidized ferredoxin | cytosol | 1.7.7.1 | - | -
CYNTAH: Cyanate aminohydrolase | 3 H+ + Bicarbonate + Cyanate -> 2 CO2 + Ammonium | cytosol | 4.2.1.104 | - | -
GLMS_syn: L-glutamate_ferredoxin oxidoreductase | 2 H+ + 2-Oxoglutarate + L-Glutamine + 2 Reduced ferredoxin -> 2 L-Glutamate + 2 Oxidized ferredoxin | cytosol | 1.4.7.1 | - | -
GLYCL_2: glycine cleavage system, cytosol | Nicotinamide adenine dinucleotide - reduced + CO2 + Ammonium + 5,10-Methylenetetrahydrofolate -> Nicotinamide adenine dinucleotide + 5,6,7,8-Tetrahydrofolate + Glycine | cytosol | 1.4.4.2, 1.8.1.4, 2.1.2.10 | - | -